1,4-dimethylbenzene degradation to 4-methylbenzoate in an organism or community that the file does not name
Subsystem of BV (cumbof/muODE), a genome-scale metabolic model of an organism or community that the file does not name. It holds 9 reactions and 2 genes.

reaction | equation | compartment | EC | gene rule | PMID
rxn00957_c0: 4-hydroxybenzaldehyde:NAD+ oxidoreductase | H2O + NAD + p-Hydroxybenzaldehyde <-> 2 H+ + NADH + 4-Hydroxybenzoate | cytosol | 1.2.1.64 | CP000139_1_1821 | -
rxn01032_c0: Benzaldehyde:NAD+ oxidoreductase | H2O + NAD + Benzaldehyde <-> 2 H+ + NADH + Benzoate | cytosol | 1.2.1.29 | CP000139_1_1821 | -
rxn01902_c0: Phenylethylalcohol:NAD+ oxidoreductase | NAD + 2-phenylethanol <-> H+ + NADH + alpha-Tolualdehyde | cytosol | 1.1.1.1 | CP000139_1_1272 | -
rxn02996_c0: 4-Hydroxyphenylethanol:NAD+ oxidoreductase | NAD + Tyrosol <-> H+ + NADH + 4-Hydroxyphenylacetaldehyde | cytosol | 1.1.1.1 | CP000139_1_1272 | -
rxn03601_c0: p-Methylbenzaldehyde:NADP+ oxidoreductase | H2O + NADP + p-Tolualdehyde <-> 2 H+ + NADPH + Toluate | cytosol | 1.2.1.28 | - | -
rxn12782_c0: Benzaldehyde dehydrogenase | H2O + NAD + p-Tolualdehyde <-> 2 H+ + NADH + Toluate | cytosol | 1.2.1.28 | - | -
rxn03934_c0: rxn03934 | H2O + NADP + o-Tolualdehyde <-> 2 H+ + NADPH + o-Toluate | cytosol | 1.2.1.28 | - | -
rxn03935_c0: rxn03935 | H2O + NADP + m-Tolualdehyde <-> 2 H+ + NADPH + m-toluate | cytosol | 1.2.1.28 | - | -
rxn07482_c0: 3-hydroxybenzaldehyde:NAD+ oxidoreductase | H2O + NAD + 3-Hydroxybenzaldehyde <-> 2 H+ + NADH + 3-Hydroxybenzoate | cytosol | 1.2.1.64 | CP000139_1_1821 | -

Genes: CP000139_1_1821, CP000139_1_1272